tetrapyrrole biosynthesis II (from glycine) in an organism or community that the file does not name
Subsystem of output_orthofinder_from_UTI89 (PaulineGHG/aucomana), a genome-scale metabolic model of an organism or community that the file does not name. It holds 3 reactions and 3 genes.

- 2 5-aminolevulinate → 2 H2O + H+ + porphobilinogen in the cytosol. delta-aminolevulinic acid dehydratase, encoded by ECIAI1_0368.
- 4 porphobilinogen + H2O → preuroporphyrinogen + 4 ammonium in the cytosol. porphobilinogen deaminase, encoded by ECIAI1_3991.
- preuroporphyrinogen → H2O + uroporphyrinogen-III in the cytosol. uroporphyrinogen-III synthase, encoded by ECIAI1_3990.